Folate metabolism in Clostridioides difficile 630
Subsystem of AGORA2 Clostridioides difficile 630, a genome-scale metabolic model of Clostridioides difficile 630, version 2.01. It holds 29 reactions and 33 genes.

1. 4-amino-4-deoxychorismate synthase, EC 2.6.1.85
   chorismate + L-glutamine => 4-amino-4-deoxychorismate + L-glutamate  (cytosol)
   Genes: 272563.8.1517_21.peg or 272563.8.1518_22.peg
   MetaNetX MNXR30623

2. 4-aminobenzoate synthase, EC 4.1.3.38
   4-amino-4-deoxychorismate => 4-Aminobenzoate + H+ + Pyruvate  (cytosol)
   Genes: 272563.8.1519.peg
   MetaNetX MNXR467

3. dihydropteroate synthase, EC 2.5.1.15
   2-Amino-4-hydroxy-6-hydroxymethyl-7,8-dihydropteridine + 4-Aminobenzoate => Dihydropteroate + H2O  (cytosol)
   Genes: (CDIF630_RS08160 or WP_011861218.1) or WP_011861345.1
   MetaNetX MNXR1587

4. dihydrofolate synthase, EC 6.3.2.12
   ATP + Dihydropteroate + L-glutamate => ADP + 7,8-Dihydrofolate + H+ + phosphate  (cytosol)
   Genes: 272563.8.3406_11_19.peg
   MetaNetX MNXR32670

5. dihydrofolate reductase, EC 1.5.1.3
   7,8-Dihydrofolate + NADP+ <=> Folate + NADPH  (cytosol)
   Genes: KNZ77_RS16830 or CDIF630_RS15470
   MetaNetX MNXR2269

6. Dihydrofolate Reductase, EC 1.5.1.3
   7,8-Dihydrofolate + H+ + NADPH <=> NADP+ + 5,6,7,8-Tetrahydrofolate  (cytosol)
   Genes: 272563.8.1522_16.peg or 272563.8.2946_12.peg
   Rhea 15012; KEGG R00939; MetaNetX MNXR97401

7. 5-Formyltetrahydrofolate:L-glutamate N-formiminotransferase
   5-formyltetrahydrofolate(2-) + L-glutamate <=> H+ + N-Formyl-L-glutamate + 5,6,7,8-Tetrahydrofolate  (cytosol)
   Genes: CDIF630_RS14255 or WP_011861609.1

8. TetrahydrofolateL-glutamate gamma-ligase (ADP-forming), EC 6.3.2.17
   ATP + L-glutamate + 5,6,7,8-Tetrahydrofolate => ADP + H+ + phosphate + Tetrahydrofolyl-[Glu](2)  (cytosol)
   Genes: 272563.8.3406_11_19.peg
   MetaNetX MNXR82872

9. Formate-Tetrahydrofolate Ligase, EC 6.3.2.17
   ATP + Formate + 5,6,7,8-Tetrahydrofolate => 10-Formyltetrahydrofolate + ADP + phosphate  (cytosol)
   Genes: CDIF630_RS04260 or KNZ77_RS03925
   MetaNetX MNXR2319

10. Folylpolyglutamate Synthetase (10Fthf), EC 6.3.2.17
   10-Formyltetrahydrofolate + ATP + 4 L-glutamate => 10-formyltetrahydrofolate-[Glu](5) + ADP + 3 H2O + H+ + phosphate  (cytosol)
   Genes: CDIF630_RS17800 and CDIF630_RS17800
   MetaNetX MNXR81305

11. Methenyltetrahydrofolate Cyclohydrolase, EC 3.5.4.9
   H2O + 5,10-Methenyltetrahydrofolate <=> 10-Formyltetrahydrofolate + H+  (cytosol)
   Genes: (KNZ77_RS03925 or CDIF630_RS04260) or (CDIF630_RS04270 and CDIF630_RS04270)
   Rhea 23703; KEGG R01655; MetaNetX MNXR101748

12. Glutamate formiminotransferase (EC 2.1.2.5) @ Glutamate formyltransferase
   5-Formiminotetrahydrofolate + L-glutamate <=> N-Formimidoyl-L-glutamate + H+ + 5,6,7,8-Tetrahydrofolate  (cytosol)
   Genes: CDIF630_RS14255 or WP_011861609.1
   MetaNetX MNXR32839

13. Glycine Cleavage System, EC 2.1.2.10
   Glycine + NAD+ + 5,6,7,8-Tetrahydrofolate => CO2 + 5,10-Methylenetetrahydrofolate + NADH + Ammonium  (cytosol)
   Genes: purN or CDIF630_RS01680
   MetaNetX MNXR83036

14. methylenetetrahydrofolate reductase NADPH2, EC 1.5.1.20
   5-Methyltetrahydrofolate + NADP+ <=> 2 H+ + 5,10-Methylenetetrahydrofolate + NADPH  (cytosol)
   Genes: CDIF630_RS04280 or KNZ77_RS03945
   MetaNetX MNXR3645

15. Methylenetetrahydrofolate Dehydrogenase (NADP), EC 1.5.1.5
   5,10-Methylenetetrahydrofolate + NADP+ <=> 5,10-Methenyltetrahydrofolate + NADPH  (cytosol)
   Genes: CDIF630_RS04270 and CDIF630_RS04270
   Rhea 22815; KEGG R01220; MetaNetX MNXR101749

16. aminomethyltransferase
   5-formyltetrahydrofolate(2-) + H+ <=> H2O + 5,10-Methenyltetrahydrofolate  (cytosol)
   Genes: CDIF630_RS01680 or purN
   MetaNetX MNXR2272

17. Formiminotetrahydrofolate Cyclodeaminase (Ec 4.3.1.4), EC 3.2.1.18
   5-Formiminotetrahydrofolate + 2 H+ <=> 5,10-Methenyltetrahydrofolate + Ammonium  (cytosol)
   Genes: CDIF630_RS04265
   MetaNetX MNXR82885

18. rxn03005
   N2-Formyl-N1-(5-phospho-D-ribosyl)glycinamide + 2 H+ + 5,6,7,8-Tetrahydrofolate <=> N1-(5-Phospho-D-ribosyl)glycinamide + H2O + 5,10-Methenyltetrahydrofolate  (cytosol)
   Genes: purN or CDIF630_RS01680

19. dihydropteroate synthase, EC 2.5.1.15
   2-Amino-4-hydroxy-6-hydroxymethyl-7,8-dihydropteridine diphosphate + 4-Aminobenzoate => Dihydropteroate + Diphosphate  (cytosol)
   Genes: 272563.8.1522_16.peg
   MetaNetX MNXR69004

20. Meso-diaminopimelate D-dehydrogenase, EC 1.4.1.16
   meso-2,6-Diaminoheptanedioate + H2O + NADP+ <=> H+ + L-2-Amino-6-oxopimelate + NADPH + Ammonium  (cytosol)
   Genes: 272563.8.1897.peg or 272563.8.2160.peg
   MetaNetX MNXR93769

21. Dihydroneopterin triphosphate pyrophosphatase, EC 3.6.1.-
   7,8-dihydroneopterin 3-triphosphate(4-) + H2O => Dihydroneopterin monophosphate + H+ + Diphosphate  (cytosol)
   MetaNetX MNXR1717

22. Dihydroneopterin monophosphate dephosphorylase, EC 3.6.1.-
   Dihydroneopterin monophosphate + H2O => Dihydroneopterin + phosphate  (cytosol)
   MetaNetX MNXR1716

23. dihydroneopterin aldolase, EC 4.1.2.25
   Dihydroneopterin => 2-Amino-4-hydroxy-6-hydroxymethyl-7,8-dihydropteridine + glycolaldehyde  (cytosol)
   Genes: 272563.8.1523_7.peg
   MetaNetX MNXR1567

24. 2-amino-4-hydroxy-6-hydroxymethyldihydropteridine diphosphokinase, EC 2.7.6.3
   2-Amino-4-hydroxy-6-hydroxymethyl-7,8-dihydropteridine + ATP => 2-Amino-4-hydroxy-6-hydroxymethyl-7,8-dihydropteridine diphosphate + AMP + H+  (cytosol)
   Genes: 272563.8.1521_1.peg or 272563.8.1524.peg
   MetaNetX MNXR55638

25. 5-Formethyltetrahydrofolate Cyclo-Ligase, EC 6.3.3.2
   5-formyltetrahydrofolate(2-) + ATP => ADP + 5,10-Methenyltetrahydrofolate + phosphate  (cytosol)
   Genes: WP_003437817.1 or CDIF630_RS18920
   Rhea 10491; KEGG R02301; MetaNetX MNXR99668

26. GTP 7, 8-8, 9-Dihydrolase, EC 3.5.4.16
   GTP + H2O => Formamidopyrimidine nucleoside triphosphate  (cytosol)
   Genes: CDIF630_RS08155 or (CDIF630_RS10135 or WP_071605620.1 or CDIF630_RS10145)
   MetaNetX MNXR2834

27. Formamidopyrimidine Nucleoside Triphosphate 7, 8-8, 9-Dihydrolase, EC 3.5.4.16
   Formamidopyrimidine nucleoside triphosphate + H2O => 2,5-Diaminopyrimidine nucleoside triphosphate + Formate + H+  (cytosol)
   Genes: CDIF630_RS08155 or (WP_071605620.1 or CDIF630_RS10135 or CDIF630_RS10145)
   MetaNetX MNXR85297

28. GTP 7, 8-8, 9-Dihydrolase, EC 3.5.4.16
   2,5-Diaminopyrimidine nucleoside triphosphate => 2,5-Diamino-6-(5-triphosphoryl-3,4-trihydroxy-2-oxopentyl)- amino-4-oxopyrimidine  (cytosol)
   Genes: CDIF630_RS08155 or (CDIF630_RS10145 or WP_071605620.1 or CDIF630_RS10135)
   MetaNetX MNXR74388

29. 2-Amino-4-Hydroxy-6- (Erythro-1, 2, 3-Trihydroxypropyl) Dihydropteridine Triphosphate 7, 8-8, 9-Dihydrolase, EC 3.5.4.16
   7,8-dihydroneopterin 3-triphosphate(4-) + H2O => 2,5-Diamino-6-(5-triphosphoryl-3,4-trihydroxy-2-oxopentyl)- amino-4-oxopyrimidine  (cytosol)
   Genes: CDIF630_RS08155 or (WP_071605620.1 or CDIF630_RS10135 or CDIF630_RS10145)
   MetaNetX MNXR74304

Genes: CDIF630_RS14255, WP_011861609.1, 272563.8.1519.peg, 272563.8.1517_21.peg, 272563.8.1518_22.peg, 272563.8.1897.peg, 272563.8.2160.peg, KNZ77_RS16830, CDIF630_RS15470, 272563.8.1522_16.peg, 272563.8.2946_12.peg, 272563.8.3406_11_19.peg, 272563.8.1523_7.peg, CDIF630_RS08160, WP_011861218.1, WP_011861345.1, CDIF630_RS01680, purN, CDIF630_RS04265, CDIF630_RS17800, WP_003437817.1, CDIF630_RS18920, CDIF630_RS04260, KNZ77_RS03925, 272563.8.1521_1.peg, 272563.8.1524.peg, CDIF630_RS04280, KNZ77_RS03945, CDIF630_RS04270, CDIF630_RS08155, CDIF630_RS10135, WP_071605620.1, CDIF630_RS10145